# Cardiolipin Biosynthesis CL(8:0/i-12:0/i-19:0/i-19:0) (SMP0375079)

Organism: Homo sapiens
Category: Metabolite Pathway / Metabolic

## Description
Cardiolipin (CL) is an important component of the inner mitochondrial membrane where it constitutes about 20% of the total lipid composition. It is essential for the optimal function of numerous enzymes that are involved in mitochondrial energy metabolism (Wikipedia). Cardiolipin biosynthesis occurs mainly in the mitochondria, but there also exists an alternative synthesis route for CDP-diacylglycerol that takes place in the endoplasmic reticulum. This second route may supplement this pathway. All membrane-localized enzymes are coloured dark green in the image. First, dihydroxyacetone phosphate (or glycerone phosphate) from glycolysis is used by the cytosolic enzyme glycerol-3-phosphate dehydrogenase [NAD(+)] to synthesize sn-glycerol 3-phosphate. Second, the mitochondrial outer membrane enzyme glycerol-3-phosphate acyltransferase esterifies an acyl-group to the sn-1 position of sn-glycerol 3-phosphate to form 1-acyl-sn-glycerol 3-phosphate (lysophosphatidic acid or LPA). Third, the enzyme 1-acyl-sn-glycerol-3-phosphate acyltransferase converts LPA into phosphatidic acid (PA or 1,2-diacyl-sn-glycerol 3-phosphate) by esterifying an acyl-group to the sn-2 position of the glycerol backbone. PA is then transferred to the inner mitochondrial membrane to continue cardiolipin synthesis. Fourth, magnesium-dependent phosphatidate cytidylyltransferase catalyzes the conversion of PA into CDP-diacylglycerol. Fifth, CDP-diacylglycerol--glycerol-3-phosphate 3-phosphatidyltransferase synthesizes phosphatidylglycerophosphate (PGP). Sixth, phosphatidylglycerophosphatase and protein-tyrosine phosphatase dephosphorylates PGP to form phosphatidylglycerol (PG). Last, cardiolipin synthase catalyzes the synthesis of cardiolipin by transferring a phosphatidyl group from a second CDP-diacylglycerol to PG. It requires a divalent metal cation cofactor.

## Proteins
Glycerol-3-phosphate dehydrogenase [NAD(+)], cytoplasmic (GPD1, P21695); 1-Acyl-sn-glycerol-3-phosphate acyltransferase epsilon (AGPAT5, Q9NUQ2); Phosphatidate cytidylyltransferase 2 (CDS2, O95674); CDP-diacylglycerol--glycerol-3-phosphate 3-phosphatidyltransferase, mitochondrial (PGS1, Q32NB8); Phosphatidylglycerophosphatase and protein-tyrosine phosphatase 1 (PTPMT1, Q8WUK0); Cardiolipin synthase (CRLS1, Q9UJA2); Glycerol-3-phosphate acyltransferase

## Genes in the diagram
GPAM

## Metabolites
CDP-DG(i-19:0/i-19:0); Coenzyme A; Cytidine monophosphate; Cytidine triphosphate; Dihydroxyacetone phosphate; Glycerol 3-phosphate; Hydrogen Ion; Isododecanoyl-CoA; LysoPA(8:0/0:0); NAD; NADH; Octanoyl-CoA; PA(8:0/i-12:0); PG(16:0/16:0); Phosphate; Pyrophosphate; Water

## Reactions among these elements
1. Dihydroxyacetone phosphate + NADH => Glycerol 3-phosphate + NAD; catalyst: Glycerol-3-phosphate dehydrogenase [NAD(+)], cytoplasmic (GPD1)
2. Octanoyl-CoA + Glycerol 3-phosphate => Coenzyme A + LysoPA(8:0/0:0); catalyst: Glycerol-3-phosphate acyltransferase (GPAM)
3. LysoPA(8:0/0:0) + Isododecanoyl-CoA => Coenzyme A + PA(8:0/i-12:0); catalyst: 1-Acyl-sn-glycerol-3-phosphate acyltransferase epsilon

## References
PMID 16678169, PMID 21173190, PMID 22409430, PMID 18238778, PMID 16460752, PMID 24549054, PMID 7772607, PMID 14702039, PMID 17974005